De Novo Triacylglycerol Biosynthesis TG(14:0/14:0/20:2(11Z,14Z)) (SMP0063914, PW064924)

Organism: Mus musculus
Category: Metabolic

Summary
A triglyceride (TG, triacylglycerol, TAG, or triacylglyceride) is an ester derived from glycerol and three fatty acids. Triglycerides are the main constituents of body fat in humans and other animals, as well as vegetable fat. They are also present in the blood to enable the bidirectional transference of adipose fat and blood glucose from the liver, and are a major component of human skin oils (Wikipedia). De novo biosynthesis of triglycerides is also known as the phosphatidic acid pathway, and it is mainly associated with the liver and adipose tissue. All membrane-localized enzymes are coloured dark green in the image. First, dihydroxyacetone phosphate (or glycerone phosphate) from glycolysis is used by the cytosolic enzyme glycerol-3-phosphate dehydrogenase [NAD(+)] to synthesize sn-glycerol 3-phosphate. Second, the mitochondrial outer membrane enzyme glycerol-3-phosphate acyltransferase esterifies an acyl-group to the sn-1 position of sn-glycerol 3-phosphate to form 1-acyl-sn-glycerol 3-phosphate (lysophosphatidic acid or LPA). The next three steps are localized to the endoplasmic reticulum membrane. The enzyme 1-acyl-sn-glycerol-3-phosphate acyltransferase converts LPA into phosphatidic acid (1,2-diacyl-sn-glycerol 3-phosphate) by esterifying an acyl-group to the sn-2 position of the glycerol backbone. Next, magnesium-dependent phosphatidate phosphatase catalyzes the conversion of phosphatidic acid into diacylglycerol. Last, the enzyme diacylglycerol O-acyltransferase synthesizes triacylglycerol from diacylglycerol and a fatty acyl-CoA.

Proteins
Diacylglycerol O-acyltransferase 1 (Dgat1, Q9Z2A7); Glycerol-3-phosphate acyltransferase 1, mitochondrial (Gpam, Q61586); Phosphatidate phosphatase LPIN1 (Lpin1, Q91ZP3); 1-acyl-sn-glycerol-3-phosphate acyltransferase beta (Agpat2, Q8K3K7); Glycerol-3-phosphate dehydrogenase [NAD(+)], cytoplasmic (Gpd1, P13707)

Metabolites
Coenzyme A; DG(14:0/14:0/0:0); Dihydroxyacetone phosphate; Eicosadienoyl-CoA; Glycerol 3-phosphate; Hydrogen Ion; LPA(14:0/0:0); NAD; NADH; PA(14:0/14:0); Phosphate; TG(14:0/14:0/20:2(11Z,14Z)); Tetradecanoyl-CoA; Water

Reactions
1. NADH + Dihydroxyacetone phosphate + Hydrogen Ion => NAD + Glycerol 3-phosphate; enzyme: Glycerol-3-phosphate dehydrogenase [NAD(+)], cytoplasmic (Gpd1)
2. Tetradecanoyl-CoA + Glycerol 3-phosphate => Coenzyme A + LPA(14:0/0:0); enzyme: Glycerol-3-phosphate acyltransferase 1, mitochondrial (Gpam)
3. Transport: LPA(14:0/0:0) [Mitochondrial Outer Membrane] => LPA(14:0/0:0) [Endoplasmic Reticulum Membrane]
4. LPA(14:0/0:0) + Tetradecanoyl-CoA => Coenzyme A + PA(14:0/14:0); enzyme: 1-acyl-sn-glycerol-3-phosphate acyltransferase beta (Agpat2)
5. PA(14:0/14:0) + Water => DG(14:0/14:0/0:0) + Phosphate; enzyme: Phosphatidate phosphatase LPIN1 (Lpin1)
6. DG(14:0/14:0/0:0) + Eicosadienoyl-CoA => Coenzyme A + TG(14:0/14:0/20:2(11Z,14Z)); enzyme: Diacylglycerol O-acyltransferase 1 (Dgat1)

Linked pathways
Glycolysis via Dihydroxyacetone phosphate